Lactobacillus fermentum IFO 3956 (Tjmoutinho/Lactobacillus): Glycerolipid metabolism
Organism: Limosilactobacillus fermentum IFO 3956
4 reactions and 8 genes.
The model file names no subsystems; reactions are grouped by the subsystem or pathway that their identifiers have in BiGG, VMH, KEGG or MetaCyc, so a group may be only a fragment of its pathway.

reaction | equation | compartment | EC | gene rule | PMID
glycerol:NAD+ 2-oxidoreductase | NAD + Glycerol <=> NADH + H+ + Glycerone | cytosol | 1.1.1.6 | 334390_._5_._peg_._687 or 334390_._5_._peg_._687 | -
ATP:glycerol 3-phosphotransferase | ATP + Glycerol <=> ADP + H+ + Glycerol-3-phosphate | cytosol | 2.7.1.30 | 334390_._5_._peg_._1239 | -
Glycerol:NAD+ oxidoreductase | NAD + Glycerol <=> NADH + H+ + D-Glyceraldehyde | cytosol | 1.1.1.-, 1.1.1.1, 1.1.1.21 | 334390_._5_._peg_._1674 or 334390_._5_._peg_._1740 or 334390_._5_._peg_._188 or 334390_._5_._peg_._308 or 334390_._5_._peg_._907 | -
propane-1,3-diol:NAD+ 1-oxidoreductase | NAD + 1,3-Propanediol <=> NADH + H+ + 3-Hydroxypropanal | cytosol | 1.1.1.202 | 334390_._5_._peg_._806 or 334390_._5_._peg_._806 | -

Genes: 334390_._5_._peg_._687, 334390_._5_._peg_._1239, 334390_._5_._peg_._1674, 334390_._5_._peg_._1740, 334390_._5_._peg_._188, 334390_._5_._peg_._308, 334390_._5_._peg_._907, 334390_._5_._peg_._806